# Calvin-Benson cycle (PW398473)

Organism: Escherichia coli str. K-12 substr. MG1655
Category: Metabolic

## Summary
The Calvin-Benson cycle, also known as the reductive pentose phosphate cycle, is a central pathway for carbon fixation in bacteria, particularly in photoautotrophs and chemoautotrophs. This cycle enables bacteria to convert inorganic carbon dioxide (CO₂) into organic molecules, primarily glyceraldehyde-3-phosphate (G3P), which serves as a precursor for glucose and other essential cellular components. The cycle begins with the carboxylation of ribulose-1,5-bisphosphate (RuBP) by the enzyme ribulose-1,5-bisphosphate carboxylase/oxygenase (RuBisCO), producing two molecules of 3-phosphoglycerate (3-PGA). These molecules are then phosphorylated and reduced using ATP and NADPH, respectively, to generate G3P. Part of the G3P is used to regenerate RuBP through a series of reactions involving sugar phosphate intermediates, while the remainder can be directed toward biosynthesis pathways. The Calvin-Benson cycle is energetically demanding, requiring significant input of ATP and NADPH, often supplied by photosynthesis in phototrophic bacteria or oxidation of inorganic compounds in chemolithoautotrophs. This pathway is essential for autotrophic bacterial growth and plays a key role in global carbon cycling by converting atmospheric CO₂ into biomass, contributing to primary productivity in diverse ecosystems.